# Cardiolipin Biosynthesis CL(a-13:0/a-15:0/a-15:0/i-24:0)[rac] (SMP0590661)

Organism: Rattus norvegicus
Category: Metabolite Pathway / Metabolic
Propagated by homology from SMP0359876

## Description
Cardiolipin (CL) is an important component of the inner mitochondrial membrane where it constitutes about 20% of the total lipid composition. It is essential for the optimal function of numerous enzymes that are involved in mitochondrial energy metabolism (Wikipedia). Cardiolipin biosynthesis occurs mainly in the mitochondria, but there also exists an alternative synthesis route for CDP-diacylglycerol that takes place in the endoplasmic reticulum. This second route may supplement this pathway. All membrane-localized enzymes are coloured dark green in the image. First, dihydroxyacetone phosphate (or glycerone phosphate) from glycolysis is used by the cytosolic enzyme glycerol-3-phosphate dehydrogenase [NAD(+)] to synthesize sn-glycerol 3-phosphate. Second, the mitochondrial outer membrane enzyme glycerol-3-phosphate acyltransferase esterifies an acyl-group to the sn-1 position of sn-glycerol 3-phosphate to form 1-acyl-sn-glycerol 3-phosphate (lysophosphatidic acid or LPA). Third, the enzyme 1-acyl-sn-glycerol-3-phosphate acyltransferase converts LPA into phosphatidic acid (PA or 1,2-diacyl-sn-glycerol 3-phosphate) by esterifying an acyl-group to the sn-2 position of the glycerol backbone. PA is then transferred to the inner mitochondrial membrane to continue cardiolipin synthesis. Fourth, magnesium-dependent phosphatidate cytidylyltransferase catalyzes the conversion of PA into CDP-diacylglycerol. Fifth, CDP-diacylglycerol--glycerol-3-phosphate 3-phosphatidyltransferase synthesizes phosphatidylglycerophosphate (PGP). Sixth, phosphatidylglycerophosphatase and protein-tyrosine phosphatase dephosphorylates PGP to form phosphatidylglycerol (PG). Last, cardiolipin synthase catalyzes the synthesis of cardiolipin by transferring a phosphatidyl group from a second CDP-diacylglycerol to PG. It requires a divalent metal cation cofactor.

## References
PMID 15057822, PMID 22673903, PMID 15489334, PMID 15632090